A KEGG organism pathway
Organism: Staphylococcus aureus subsp. aureus VC40 (Prokaryotes > Bacteria > Bacilli > Staphylococcus)
Genes are placed on KEGG's reference pathway by orthology. The organism may not use every step.

## Reactions
- Lactoyl-CoA => (S)-Lactate. Lactoyl-CoA + Acetate <=> (S)-Lactate + Acetyl-CoA (R05508, EC 2.8.3.1). Catalysed by propionate CoA-transferase: SAVC_00915.
- 3-Vinylcatechol => 2-Hydroxy-6-oxoocta-2,4,7-trienoate. 3-Vinylcatechol + Oxygen <=> 2-Hydroxy-6-oxoocta-2,4,7-trienoate (R05404, EC 1.13.11.2). Catalysed by catechol 2,3-dioxygenase: SAVC_05135, SAVC_11485.

Name of this pathway: Styrene degradation - Staphylococcus aureus subsp. aureus VC40
KEGG pathway suv00643
Class: Metabolism > Xenobiotics biodegradation and metabolism
